Pyrimidine metabolism in an organism or community that the file does not name
Subsystem of Lactobacillus_SEED_model (SystemsBioinformatics/pub-data), a genome-scale metabolic model of an organism or community that the file does not name. It holds 56 reactions and 41 genes.
The model file names no subsystems; reactions are grouped by the subsystem or pathway that their identifiers have in BiGG, VMH, KEGG or MetaCyc, so a group may be only a fragment of its pathway.

1. ATP CMP phosphotransferase, EC 2.7.4.14, 2.7.4.25
   H+ + ATP + CMP <=> ADP + CDP  (cytosol_0)
   Genes: NC_004567.2_prot_YP_004889664.1_1556
   Note: PROTEIN_ASSOCIATION:NC_004567.2_prot_YP_004889664.1_1556

2. 2 Deoxycytidine diphosphate oxidized thioredoxin 2 oxidoreductase, EC 1.17.4.1
   CDP + trdrd => H2O + dCDP + trdox  (cytosol_0)
   Genes: NC_004567.2_prot_YP_004888682.1_586 and NC_004567.2_prot_YP_004890314.1_2199 and NC_004567.2_prot_YP_004888683.1_587
   Note: PROTEIN_ASSOCIATION:(NC_004567.2_prot_YP_004888682.1_586 and NC_004567.2_prot_YP_004890314.1_2199 and NC_004567.2_prot_YP_004888683.1_587)

3. ATP dCDP phosphotransferase, EC 2.7.4.6
   ATP + dCDP <=> ADP + dCTP  (cytosol_0)
   Genes: NC_004567.2_prot_YP_004888286.1_193
   Note: PROTEIN_ASSOCIATION:NC_004567.2_prot_YP_004888286.1_193

4. dCTP cytidine 5 phosphotransferase, EC 2.7.1.48
   dCTP + Cytidine <=> H+ + CMP + dCDP  (cytosol_0)
   Genes: NC_004567.2_prot_YP_004889394.1_1288
   Note: PROTEIN_ASSOCIATION:NC_004567.2_prot_YP_004889394.1_1288

5. ATP dCMP phosphotransferase, EC 2.7.4.14, 2.7.4.25
   H+ + ATP + dCMP <=> ADP + dCDP  (cytosol_0)
   Genes: NC_004567.2_prot_YP_004889664.1_1556
   Note: PROTEIN_ASSOCIATION:NC_004567.2_prot_YP_004889664.1_1556

6. dCTP uridine 5 phosphotransferase, EC 2.7.1.48
   dCTP + Uridine <=> H+ + dCDP + UMP  (cytosol_0)
   Genes: NC_004567.2_prot_YP_004889394.1_1288
   Note: PROTEIN_ASSOCIATION:NC_004567.2_prot_YP_004889394.1_1288

7. dATP uridine 5 phosphotransferase, EC 2.7.1.48
   dATP + Uridine <=> H+ + UMP + dADP  (cytosol_0)
   Genes: NC_004567.2_prot_YP_004889394.1_1288
   Note: PROTEIN_ASSOCIATION:NC_004567.2_prot_YP_004889394.1_1288

8. dTTP uridine 5 phosphotransferase, EC 2.7.1.48
   Uridine + TTP <=> H+ + UMP + dTDP  (cytosol_0)
   Genes: NC_004567.2_prot_YP_004889394.1_1288
   Note: PROTEIN_ASSOCIATION:NC_004567.2_prot_YP_004889394.1_1288

9. UTP uridine 5 phosphotransferase, EC 2.7.1.48
   UTP + Uridine <=> H+ + UDP + UMP  (cytosol_0)
   Genes: NC_004567.2_prot_YP_004889394.1_1288
   Note: PROTEIN_ASSOCIATION:NC_004567.2_prot_YP_004889394.1_1288

10. dGTP uridine 5 phosphotransferase, EC 2.7.1.48
   Uridine + dGTP <=> H+ + UMP + dGDP  (cytosol_0)
   Genes: NC_004567.2_prot_YP_004889394.1_1288
   Note: PROTEIN_ASSOCIATION:NC_004567.2_prot_YP_004889394.1_1288

11. GTP uridine 5 phosphotransferase, EC 2.7.1.48
   Uridine + GTP <=> H+ + UMP + GDP  (cytosol_0)
   Genes: NC_004567.2_prot_YP_004889394.1_1288
   Note: PROTEIN_ASSOCIATION:NC_004567.2_prot_YP_004889394.1_1288

12. ATP UMP phosphotransferase, EC 2.7.4.14, 2.7.4.22, 2.7.4.4
   H+ + ATP + UMP <=> ADP + UDP  (cytosol_0)
   Genes: NC_004567.2_prot_YP_004888979.1_881 or NC_004567.2_prot_YP_004889439.1_1333
   Note: PROTEIN_ASSOCIATION:(NC_004567.2_prot_YP_004888979.1_881 or NC_004567.2_prot_YP_004889439.1_1333)

13. ATP uridine 5 phosphotransferase, EC 2.7.1.48
   ATP + Uridine <=> H+ + ADP + UMP  (cytosol_0)
   Genes: NC_004567.2_prot_YP_004889394.1_1288
   Note: PROTEIN_ASSOCIATION:NC_004567.2_prot_YP_004889394.1_1288

14. dUTP uridine 5 phosphotransferase, EC 2.7.1.48
   Uridine + dUTP <=> H+ + UMP + dUDP  (cytosol_0)
   Genes: NC_004567.2_prot_YP_004889394.1_1288
   Note: PROTEIN_ASSOCIATION:NC_004567.2_prot_YP_004889394.1_1288

15. ITP uridine 5 phosphotransferase, EC 2.7.1.48
   ITP + Uridine <=> H+ + IDP + UMP  (cytosol_0)
   Genes: NC_004567.2_prot_YP_004889394.1_1288
   Note: PROTEIN_ASSOCIATION:NC_004567.2_prot_YP_004889394.1_1288

16. ITP cytidine 5 phosphotransferase, EC 2.7.1.48
   ITP + Cytidine <=> H+ + CMP + IDP  (cytosol_0)
   Genes: NC_004567.2_prot_YP_004889664.1_1556
   Note: PROTEIN_ASSOCIATION:NC_004567.2_prot_YP_004889664.1_1556

17. dUTP cytidine 5 phosphotransferase, EC 2.7.1.48
   Cytidine + dUTP <=> H+ + CMP + dUDP  (cytosol_0)
   Genes: NC_004567.2_prot_YP_004889394.1_1288
   Note: PROTEIN_ASSOCIATION:NC_004567.2_prot_YP_004889394.1_1288

18. ATP dUDP phosphotransferase, EC 2.7.4.6
   ATP + dUDP <=> ADP + dUTP  (cytosol_0)
   Genes: NC_004567.2_prot_YP_004888286.1_193
   Note: PROTEIN_ASSOCIATION:NC_004567.2_prot_YP_004888286.1_193

19. dUTP nucleotidohydrolase, EC 3.6.1.19, 3.6.1.23
   H2O + dUTP => PPi + 2 H+ + dUMP  (cytosol_0)
   Genes: NC_004567.2_prot_YP_004888600.1_504 or NC_004567.2_prot_YP_004890902.1_2765
   Note: PROTEIN_ASSOCIATION:(NC_004567.2_prot_YP_004888600.1_504 or NC_004567.2_prot_YP_004890902.1_2765)

20. ATP deoxyuridine 5 phosphotransferase, EC 2.7.1.21
   ATP + Deoxyuridine <=> H+ + ADP + dUMP  (cytosol_0)
   Genes: NC_004567.2_prot_YP_004890079.1_1967
   Note: PROTEIN_ASSOCIATION:NC_004567.2_prot_YP_004890079.1_1967

21. ATP dUMP phosphotransferase, EC 2.7.4.4, 2.7.4.9
   H+ + ATP + dUMP <=> ADP + dUDP  (cytosol_0)
   Genes: NC_004567.2_prot_YP_004889439.1_1333
   Note: PROTEIN_ASSOCIATION:NC_004567.2_prot_YP_004889439.1_1333

22. 5 10 Methylenetetrahydrofolate dUMP C methyltransferase, EC 2.1.1.45
   5-10-Methylenetetrahydrofolate + dUMP => dTMP + Dihydrofolate  (cytosol_0)
   Genes: NC_004567.2_prot_YP_004889653.1_1545
   Note: PROTEIN_ASSOCIATION:NC_004567.2_prot_YP_004889653.1_1545

23. ATP thymidine 5 phosphotransferase, EC 2.7.1.21
   ATP + Thymidine <=> H+ + ADP + dTMP  (cytosol_0)
   Genes: NC_004567.2_prot_YP_004890079.1_1967
   Note: PROTEIN_ASSOCIATION:NC_004567.2_prot_YP_004890079.1_1967

24. ATP dTMP phosphotransferase, EC 2.7.4.12, 2.7.4.13, 2.7.4.9
   H+ + ATP + dTMP <=> ADP + dTDP  (cytosol_0)
   Genes: NC_004567.2_prot_YP_004888691.1_595
   Note: PROTEIN_ASSOCIATION:NC_004567.2_prot_YP_004888691.1_595

25. dTTP cytidine 5 phosphotransferase, EC 2.7.1.48
   Cytidine + TTP <=> H+ + CMP + dTDP  (cytosol_0)
   Genes: NC_004567.2_prot_YP_004889394.1_1288
   Note: PROTEIN_ASSOCIATION:NC_004567.2_prot_YP_004889394.1_1288

26. ATP dTDP phosphotransferase, EC 2.7.4.6
   ATP + dTDP <=> ADP + TTP  (cytosol_0)
   Genes: NC_004567.2_prot_YP_004888286.1_193
   Note: PROTEIN_ASSOCIATION:NC_004567.2_prot_YP_004888286.1_193

27. dGTP cytidine 5 phosphotransferase, EC 2.7.1.48
   Cytidine + dGTP <=> H+ + CMP + dGDP  (cytosol_0)
   Genes: NC_004567.2_prot_YP_004889394.1_1288
   Note: PROTEIN_ASSOCIATION:NC_004567.2_prot_YP_004889394.1_1288

28. dATP cytidine 5 phosphotransferase, EC 2.7.1.48
   Cytidine + dATP <=> H+ + CMP + dADP  (cytosol_0)
   Genes: NC_004567.2_prot_YP_004889394.1_1288
   Note: PROTEIN_ASSOCIATION:NC_004567.2_prot_YP_004889394.1_1288

29. NADPH oxidized thioredoxin oxidoreductase, EC 1.6.4.5, 1.8.1.9
   H+ + NADPH + trdox <=> NADP + trdrd  (cytosol_0)
   Genes: NC_004567.2_prot_YP_004890248.1_2133 or NC_004567.2_prot_YP_004888740.1_644
   Note: PROTEIN_ASSOCIATION:(NC_004567.2_prot_YP_004890248.1_2133 or NC_004567.2_prot_YP_004888740.1_644)

30. 2 Deoxyuridine 5 triphosphate oxydized thioredoxin 2 oxidoreductase, EC 1.17.4.2
   CTP + trdrd => H2O + dCTP + trdox  (cytosol_0)
   Genes: NC_004567.2_prot_YP_004890521.1_2405
   Note: PROTEIN_ASSOCIATION:NC_004567.2_prot_YP_004890521.1_2405

31. 2 Deoxyuridine 5 triphosphate oxydized thioredoxin 2 oxidoreductase, EC 1.17.4.2
   UTP + trdrd => H2O + trdox + dUTP  (cytosol_0)
   Genes: NC_004567.2_prot_YP_004890521.1_2405
   Note: PROTEIN_ASSOCIATION:NC_004567.2_prot_YP_004890521.1_2405

32. 2 Deoxyuridine 5 diphosphate oxidized thioredoxin 2 oxidoreductase, EC 1.17.4.1
   UDP + trdrd => H2O + trdox + dUDP  (cytosol_0)
   Genes: NC_004567.2_prot_YP_004888682.1_586 and NC_004567.2_prot_YP_004890314.1_2199 and NC_004567.2_prot_YP_004888683.1_587
   Note: PROTEIN_ASSOCIATION:(NC_004567.2_prot_YP_004888682.1_586 and NC_004567.2_prot_YP_004890314.1_2199 and NC_004567.2_prot_YP_004888683.1_587)

33. ATP CDP phosphotransferase, EC 2.7.4.6
   ATP + CDP <=> ADP + CTP  (cytosol_0)
   Genes: NC_004567.2_prot_YP_004888286.1_193
   Note: PROTEIN_ASSOCIATION:NC_004567.2_prot_YP_004888286.1_193

34. UTP ammonia ligase ADP forming, EC 6.3.4.2
   ATP + UTP + NH3 <=> 2 H+ + ADP + Phosphate + CTP  (cytosol_0)
   Genes: NC_004567.2_prot_YP_004888492.1_396 or NC_004567.2_prot_YP_004888752.1_656
   Note: PROTEIN_ASSOCIATION:(NC_004567.2_prot_YP_004888492.1_396 or NC_004567.2_prot_YP_004888752.1_656)

35. dCMP aminohydrolase, EC 3.5.4.12
   H+ + H2O + dCMP => NH3 + dUMP  (cytosol_0)
   Genes: NC_004567.2_prot_YP_004889877.1_1765
   Note: PROTEIN_ASSOCIATION:NC_004567.2_prot_YP_004889877.1_1765

36. Orotidine 5 phosphate diphosphate phospho alpha D ribosyl transferase, EC 2.4.2.10
   PRPP + Orotate => PPi + H+ + Orotidylic acid  (cytosol_0)
   Genes: NC_004567.2_prot_YP_004890332.1_2217 or NC_004567.2_prot_YP_004890352.1_2237
   Note: PROTEIN_ASSOCIATION:(NC_004567.2_prot_YP_004890332.1_2217 or NC_004567.2_prot_YP_004890352.1_2237)

37. orotidine 5 phosphate carboxy lyase UMP forming, EC 4.1.1.23
   H+ + Orotidylic acid => CO2 + UMP  (cytosol_0)
   Genes: NC_004567.2_prot_YP_004890333.1_2218
   Note: PROTEIN_ASSOCIATION:NC_004567.2_prot_YP_004890333.1_2218

38. S dihydroorotate amidohydrolase, EC 3.5.2.3
   H2O + S-Dihydroorotate <=> H+ + N-Carbamoyl-L-aspartate  (cytosol_0)
   Genes: NC_004567.2_prot_YP_004890337.1_2222
   Note: PROTEIN_ASSOCIATION:NC_004567.2_prot_YP_004890337.1_2222

39. GTP cytidine 5 phosphotransferase, EC 2.7.1.-, 2.7.1.48
   Cytidine + GTP <=> H+ + CMP + GDP  (cytosol_0)
   Genes: NC_004567.2_prot_YP_004889394.1_1288
   Note: PROTEIN_ASSOCIATION:NC_004567.2_prot_YP_004889394.1_1288

40. 2 3 Cyclic CMP 3 nucleotidohydrolase, EC 3.1.4.16
   H2O + 2',3'-Cyclic CMP => H+ + 3'-CMP  (cytosol_0)
   Genes: NC_004567.2_prot_YP_004890896.1_2760
   Note: PROTEIN_ASSOCIATION:NC_004567.2_prot_YP_004890896.1_2760

41. 5 6 Dihydrouracil NAD plus oxidoreductase, EC 1.3.1.1
   NAD + Hydrouracil <=> H+ + NADH + Uracil  (cytosol_0)
   Genes: NC_004567.2_prot_YP_004889794.1_1683
   Note: PROTEIN_ASSOCIATION:NC_004567.2_prot_YP_004889794.1_1683

42. uracil hydro lyase adding D ribose 5 phosphatepseudouridine 5 phosphate forming, EC 3.2.-.-, 4.2.1.70
   ribose-5-phosphate + Uracil => H2O + Pseudouridine 5'-phosphate  (cytosol_0)
   Genes: NC_004567.2_prot_YP_004889669.1_1561 and NC_004567.2_prot_YP_004889582.1_1475 and unknown genes and NC_004567.2_prot_YP_004889194.1_1090 and unknown gene
   Note: PROTEIN_ASSOCIATION:(NC_004567.2_prot_YP_004889669.1_1561 and NC_004567.2_prot_YP_004889582.1_1475 and Unknown and Unknown and NC_004567.2_prot_YP_004889194.1_1090 and Unknown)

43. UMP diphosphate phospho alpha D ribosyltransferase, EC 2.4.2.9
   PRPP + Uracil => PPi + H+ + UMP  (cytosol_0)
   Genes: (NC_004567.2_prot_YP_004889583.1_1476 or NC_004567.2_prot_YP_004890339.1_2224) and NC_004567.2_prot_YP_004890074.1_1962
   Note: PROTEIN_ASSOCIATION:((NC_004567.2_prot_YP_004889583.1_1476 or NC_004567.2_prot_YP_004890339.1_2224) and NC_004567.2_prot_YP_004890074.1_1962)

44. Uridine phosphate alpha D ribosyltransferase, EC 2.4.2.2, 2.4.2.3
   Phosphate + Uridine <=> Uracil + Ribose 1-phosphate  (cytosol_0)
   Genes: NC_004567.2_prot_YP_004888192.1_99
   Note: PROTEIN_ASSOCIATION:NC_004567.2_prot_YP_004888192.1_99

45. 2 3 Cyclic UMP 3 nucleotidohydrolase, EC 3.1.4.16
   H2O + 2',3'-Cyclic UMP => H+ + 3'-UMP  (cytosol_0)
   Genes: NC_004567.2_prot_YP_004890896.1_2760
   Note: PROTEIN_ASSOCIATION:NC_004567.2_prot_YP_004890896.1_2760

46. hydrogen carbonate L glutamine amido ligase ADP forming carbamate phosphorylating, EC 6.3.5.5
   2 ATP + H2O + L-Glutamine + H2CO3 => 2 H+ + 2 ADP + Phosphate + L-Glutamate + Carbamoylphosphate  (cytosol_0)
   Genes: (NC_004567.2_prot_YP_004890335.1_2220 or NC_004567.2_prot_YP_004888530.1_434 or NC_004567.2_prot_YP_004889585.1_1478) and (NC_004567.2_prot_YP_004890336.1_2221 or NC_004567.2_prot_YP_004889584.1_1477 or NC_004567.2_prot_YP_004888531.1_435)
   Note: PROTEIN_ASSOCIATION:((NC_004567.2_prot_YP_004890335.1_2220 or NC_004567.2_prot_YP_004888530.1_434 or NC_004567.2_prot_YP_004889585.1_1478) and (NC_004567.2_prot_YP_004890336.1_2221 or NC_004567.2_prot_YP_004889584.1_1477 or NC_004567.2_prot_YP_004888531.1_435))

47. carbamoyl phosphate L aspartate carbamoyltransferase, EC 2.1.3.2
   L-Aspartate + Carbamoylphosphate => H+ + Phosphate + N-Carbamoyl-L-aspartate  (cytosol_0)
   Genes: NC_004567.2_prot_YP_004890338.1_2223
   Note: PROTEIN_ASSOCIATION:NC_004567.2_prot_YP_004890338.1_2223

48. ATP cytidine 5 phosphotransferase, EC 2.7.1.-, 2.7.1.213, 2.7.1.48
   ATP + Cytidine <=> H+ + ADP + CMP  (cytosol_0)
   Genes: NC_004567.2_prot_YP_004889394.1_1288
   Note: PROTEIN_ASSOCIATION:NC_004567.2_prot_YP_004889394.1_1288

49. Deoxycytidine aminohydrolase, EC 3.5.4.14, 3.5.4.5
   H+ + H2O + Deoxycytidine => NH3 + Deoxyuridine  (cytosol_0)
   Genes: NC_004567.2_prot_YP_004889427.1_1321
   Note: PROTEIN_ASSOCIATION:NC_004567.2_prot_YP_004889427.1_1321

50. 5 6 Dihydrouracil amidohydrolase, EC 3.5.2.2
   H2O + Hydrouracil => H+ + 3-Ureidopropanoate  (cytosol_0)
   Genes: NC_004567.2_prot_YP_004890048.1_1935
   Note: PROTEIN_ASSOCIATION:NC_004567.2_prot_YP_004890048.1_1935

51. Cytidine aminohydrolase, EC 3.5.4.5
   H+ + H2O + Cytidine => NH3 + Uridine  (cytosol_0)
   Genes: NC_004567.2_prot_YP_004889427.1_1321
   Note: PROTEIN_ASSOCIATION:NC_004567.2_prot_YP_004889427.1_1321

52. 5 6 Dihydrothymine NAD plus oxidoreductase, EC 1.3.1.1
   NAD + Dihydrothymine <=> H+ + NADH + Thymine  (cytosol_0)
   Genes: NC_004567.2_prot_YP_004889794.1_1683
   Note: PROTEIN_ASSOCIATION:NC_004567.2_prot_YP_004889794.1_1683

53. 5 6 Dihydrothymine amidohydrolase, EC 3.5.2.2
   H2O + Dihydrothymine => H+ + 3-Ureidoisobutyrate  (cytosol_0)
   Genes: NC_004567.2_prot_YP_004890048.1_1935
   Note: PROTEIN_ASSOCIATION:NC_004567.2_prot_YP_004890048.1_1935

54. ATP UDP phosphotransferase, EC 2.7.4.6
   ATP + UDP <=> ADP + UTP  (cytosol_0)
   Genes: NC_004567.2_prot_YP_004888286.1_193
   Note: PROTEIN_ASSOCIATION:NC_004567.2_prot_YP_004888286.1_193

55. UTP L glutamine amido ligase ADP forming, EC 6.3.4.2
   ATP + H2O + UTP + L-Glutamine => 2 H+ + ADP + Phosphate + L-Glutamate + CTP  (cytosol_0)
   Genes: NC_004567.2_prot_YP_004888492.1_396 or NC_004567.2_prot_YP_004888752.1_656
   Note: PROTEIN_ASSOCIATION:(NC_004567.2_prot_YP_004888492.1_396 or NC_004567.2_prot_YP_004888752.1_656)

56. UTP cytidine 5 phosphotransferase, EC 2.7.1.48
   Cytidine + UTP <=> H+ + UDP + CMP  (cytosol_0)
   Genes: NC_004567.2_prot_YP_004889394.1_1288
   Note: PROTEIN_ASSOCIATION:NC_004567.2_prot_YP_004889394.1_1288